D-Alanine metabolism in Propionibacterium propionicum (strain F0230a)
Subsystem of Path2Models BMID000000142675, a genome-scale metabolic model of Propionibacterium propionicum (strain F0230a). It holds 3 reactions and 5 genes.
The model assigns no subsystems; reactions are grouped by the KEGG pathway of their KEGG reaction, so a group may be only a fragment of its pathway. Arrows are two-way because the pipeline did not curate directions.

reaction | equation | compartment | EC | gene rule | PMID
D-alanine:D-alanine ligase (ADP-forming) | H(+) + D-alanyl-D-alanine + ADP + phosphate <-> 2 D-alanine zwitterion + ATP | intracellular | 6.3.2.4 | HMPREF9154_1362 or HMPREF9154_3181 | -
alanine racemase | D-alanine zwitterion <-> L-alanine zwitterion | intracellular | 5.1.1.1 | HMPREF9154_0329 | -
D-Alanine:poly(ribitol phosphate) ligase (AMP-forming) | H(+) + diphosphate(3-) + AMP + O-D-alanyl-poly(ribitol phosphate) <-> D-alanine zwitterion + poly(ribitol phosphate) + ATP | intracellular | 6.1.1.13 | HMPREF9154_3067 or HMPREF9154_3069 | -

Genes: HMPREF9154_1362, HMPREF9154_3181, HMPREF9154_0329, HMPREF9154_3067, HMPREF9154_3069